EMBL GEMs Thermus scotoductus SA 01: Transport, Outer Membrane
Organism: Thermus scotoductus SA 01
4 reactions.
The model file names no subsystems; reactions are grouped by the subsystem or pathway that their identifiers have in BiGG, VMH, KEGG or MetaCyc, so a group may be only a fragment of its pathway.

reaction | equation | compartment | EC | gene rule | PMID
3OXOADPt_ex: 3OXOADPt LPAREN ex RPAREN | 3-Oxoadipate [extracellular space] <=> 3-Oxoadipate [periplasm] | several | - | - | -
CATECHOLtex: Catechol transport via diffusion  extracellular to periplasm | Catechol [extracellular space] <=> Catechol [periplasm] | several | - | - | -
FEENTERtonex: Fe-enterobactin transport via ton system (extracellular) | Fe-enterobactin [extracellular space] + H+ [periplasm] => H+ [cytosol] + Fe-enterobactin [periplasm] | several | - | - | -
HDCAtexi: Hexadecanoate transport via facilitated irreversible diffusion (extracellular to periplasm) | Hexadecanoate (n-C16:0) [extracellular space] => Hexadecanoate (n-C16:0) [periplasm] | several | - | - | -